Pathway: Terpenoid backbone biosynthesis - Marinobacter sp. CP1
KEGG pathway mari00900
Organism: Marinobacter sp. CP1 (Prokaryotes > Bacteria > other Gammaproteobacteria > Marinobacter)
The steps and any description are KEGG's general ones. This genome's genes are matched to them by orthology.
Only part of this genome's gene assignments is listed here.
Class: Metabolism > Metabolism of terpenoids and polyketides

[C5 isoprenoid biosynthesis, non-mevalonate pathway (module M00096, partly present)]
1) D-Glyceraldehyde 3-phosphate + Pyruvate <=> 1-Deoxy-D-xylulose 5-phosphate. Pyruvate + D-Glyceraldehyde 3-phosphate <=> 1-Deoxy-D-xylulose 5-phosphate + CO2 (R05636, EC 2.2.1.7). Catalysed by 1-deoxy-D-xylulose-5-phosphate synthase: ACP86_14310.
2) 1-Deoxy-D-xylulose 5-phosphate => 2-C-Methyl-D-erythritol 4-phosphate. 2-C-Methyl-D-erythritol 4-phosphate + NADP+ <=> 1-Deoxy-D-xylulose 5-phosphate + NADPH + H+ (R05688, EC 1.1.1.267). Catalysed by 1-deoxy-D-xylulose-5-phosphate reductoisomerase: ACP86_16735.
3) 2-C-Methyl-D-erythritol 4-phosphate => 4-(Cytidine 5'-diphospho)-2-C-methyl-D-erythritol. 2-C-Methyl-D-erythritol 4-phosphate + CTP <=> 4-(Cytidine 5'-diphospho)-2-C-methyl-D-erythritol + Diphosphate (R05633, EC 2.7.7.60). Catalysed by 2-C-methyl-D-erythritol 4-phosphate cytidylyltransferase: ispD (ACP86_17390).
4) 4-(Cytidine 5'-diphospho)-2-C-methyl-D-erythritol => 2-Phospho-4-(cytidine 5'-diphospho)-2-C-methyl-D-erythritol. 4-(Cytidine 5'-diphospho)-2-C-methyl-D-erythritol + ATP <=> 2-Phospho-4-(cytidine 5'-diphospho)-2-C-methyl-D-erythritol + ADP (R05634, EC 2.7.1.148). Catalysed by 4-diphosphocytidyl-2-C-methyl-D-erythritol kinase: ACP86_14665.
5) 2-Phospho-4-(cytidine 5'-diphospho)-2-C-methyl-D-erythritol => 2-C-Methyl-D-erythritol 2,4-cyclodiphosphate. 2-Phospho-4-(cytidine 5'-diphospho)-2-C-methyl-D-erythritol <=> 2-C-Methyl-D-erythritol 2,4-cyclodiphosphate + CMP (R05637, EC 4.6.1.12). Catalysed by 2-C-methyl-D-erythritol 2,4-cyclodiphosphate synthase: ispF (ACP86_17395).
6) 2-C-Methyl-D-erythritol 2,4-cyclodiphosphate => 1-Hydroxy-2-methyl-2-butenyl 4-diphosphate. 2-C-Methyl-D-erythritol 2,4-cyclodiphosphate + 2 Reduced ferredoxin <=> 1-Hydroxy-2-methyl-2-butenyl 4-diphosphate + H2O + 2 Oxidized ferredoxin (R08689, EC 1.17.7.1). Catalysed by (E)-4-hydroxy-3-methylbut-2-enyl-diphosphate synthase: ACP86_18475. Alternatively: 1-Hydroxy-2-methyl-2-butenyl 4-diphosphate + H2O + Oxidized flavodoxin <=> 2-C-Methyl-D-erythritol 2,4-cyclodiphosphate + Reduced flavodoxin (R10859, EC 1.17.7.3). Catalysed by (E)-4-hydroxy-3-methylbut-2-enyl-diphosphate synthase: ACP86_18475.
7) 1-Hydroxy-2-methyl-2-butenyl 4-diphosphate => Isopentenyl diphosphate. 1-Hydroxy-2-methyl-2-butenyl 4-diphosphate + 2 Reduced ferredoxin + 2 H+ <=> Isopentenyl diphosphate + 2 Oxidized ferredoxin + H2O (R05884, EC 1.17.7.4). Catalysed by 4-hydroxy-3-methylbut-2-en-1-yl diphosphate reductase: ispH (ACP86_13970).
8) Isopentenyl diphosphate <=> Dimethylallyl diphosphate. Reaction R01123.

[C10-C20 isoprenoid biosynthesis, bacteria (module M00364, partly present)]
1) Dimethylallyl diphosphate + Isopentenyl diphosphate => Geranyl diphosphate. Dimethylallyl diphosphate + Isopentenyl diphosphate <=> Diphosphate + Geranyl diphosphate (R01658, EC 2.5.1.1). Catalysed by geranylgeranyl diphosphate synthase, type II: ACP86_14315.
2) Geranyl diphosphate + Isopentenyl diphosphate => trans,trans-Farnesyl diphosphate. Geranyl diphosphate + Isopentenyl diphosphate <=> Diphosphate + trans,trans-Farnesyl diphosphate (R02003, EC 2.5.1.10). Catalysed by geranylgeranyl diphosphate synthase, type II: ACP86_14315.
3) trans,trans-Farnesyl diphosphate + Isopentenyl diphosphate => Geranylgeranyl diphosphate. trans,trans-Farnesyl diphosphate + Isopentenyl diphosphate <=> Diphosphate + Geranylgeranyl diphosphate (R02061, EC 2.5.1.29). Catalysed by geranylgeranyl diphosphate synthase, type II: ACP86_14315.

[Further reactions]
* Acetyl-CoA <=> Acetoacetyl-CoA. 2 Acetyl-CoA <=> CoA + Acetoacetyl-CoA (R00238, EC 2.3.1.9). Catalysed by acetyl-CoA C-acetyltransferase: ACP86_01895, ACP86_02480, ACP86_05370, ACP86_10455, ACP86_16015, ACP86_17155, ACP86_19400, ACP86_19590.
* trans-Anhydromevalonate 5-phosphate => Isopentenyl phosphate. trans-Anhydromevalonate 5-phosphate <=> Isopentenyl phosphate + CO2 (R12895, EC 4.1.1.126). Catalysed by flavin prenyltransferase: ACP86_14500.
* 1-Hydroxy-2-methyl-2-butenyl 4-diphosphate => Dimethylallyl diphosphate. Dimethylallyl diphosphate + 2 Oxidized ferredoxin + H2O <=> 1-Hydroxy-2-methyl-2-butenyl 4-diphosphate + 2 Reduced ferredoxin + 2 H+ (R08210, EC 1.17.7.4). Catalysed by 4-hydroxy-3-methylbut-2-en-1-yl diphosphate reductase: ispH.
* trans,trans-Farnesyl diphosphate => di-trans,poly-cis-Undecaprenyl diphosphate. trans,trans-Farnesyl diphosphate + 8 Isopentenyl diphosphate <=> di-trans,poly-cis-Undecaprenyl diphosphate + 8 Diphosphate (R06447, EC 2.5.1.31). Catalysed by undecaprenyl diphosphate synthase: ACP86_16725.
* trans,trans-Farnesyl diphosphate => all-trans-Octaprenyl diphosphate. trans,trans-Farnesyl diphosphate + 5 Isopentenyl diphosphate <=> all-trans-Octaprenyl diphosphate + 5 Diphosphate (R09248, EC 2.5.1.90). Catalysed by octaprenyl-diphosphate synthase: ACP86_13915.
